methylerythritol phosphate pathway II in Collinsella aerofaciens ATCC 25986
Subsystem of Generated by homology with MetaCyc database (JunGeng/Microbiota-D3), a genome-scale metabolic model of Collinsella aerofaciens ATCC 25986. It holds 6 reactions and 7 genes.

1. isopentenyl-diphosphate:NAD(P)+ oxidoreductase, EC 1.17.7.4
   (E)-4-hydroxy-3-methylbut-2-en-1-yl diphosphate + 2 H+ + 2 Reduced-ferredoxins => isopentenyl diphosphate + 2 Oxidized-ferredoxins + H2O  (system)
   Genes: GXM19_RS02765

2. dimethylallyl-diphosphate:NAD(P)+ oxidoreductase, EC 1.17.7.4
   (E)-4-hydroxy-3-methylbut-2-en-1-yl diphosphate + 2 H+ + 2 Reduced-ferredoxins => dimethylallyl diphosphate + 2 Oxidized-ferredoxins + H2O  (system)
   Genes: GXM19_RS02765

3. 2-C-methyl-D-erythritol 2,4-cyclodiphosphate synthase;2C-methyl-D-erythritol 2,4-cyclodiphosphate synthase, EC 4.6.1.12
   2-phospho-4-(cytidine 5'-diphospho)-2-C-methyl-D-erythritol => 2-C-methyl-D-erythritol-2,4-cyclodiphosphate + CMP  (system)
   Genes: ispF

4. 1-deoxy-D-xylulose-5-phosphate synthase;1-deoxy-D-xylulose 5-phosphate synthase;1-deoxyxylulose-5-phosphate synthase, EC 2.2.1.7
   D-glyceraldehyde 3-phosphate + H+ + pyruvate => CO2 + 1-deoxy-D-xylulose 5-phosphate  (system)
   Genes: GXM19_RS06030 or GXM19_RS04920 or GXM19_RS07550

5. 1-deoxy-D-xylulose 5-phosphate reductoisomerase;1-deoxy-D-ribulose 5-phosphate reductoisomerase, EC 1.1.1.267
   2-C-methyl-D-erythritol 4-phosphate + NADP+ <=> 1-deoxy-D-xylulose 5-phosphate + NADPH + H+  (system)
   Genes: dxr

6. 2-C-methyl-D-erythritol 4-phosphate cytidylyltransferase;4-diphosphocytidyl-2C-methyl-D-erythritol synthase, EC 2.7.7.60
   2-C-methyl-D-erythritol 4-phosphate + CTP + H+ => 4-(cytidine 5'-diphospho)-2-C-methyl-D-erythritol + diphosphate  (system)
   Genes: ispD

Genes: GXM19_RS02765, ispF, GXM19_RS06030, GXM19_RS04920, GXM19_RS07550, dxr, ispD